One subsystem of SRR9275484.asm1 (Gibbons-Lab/2021_microbiome_course_data), a genome-scale metabolic model of an organism or community that the file does not name: 4 reactions and 5 genes.
The model file names no subsystems; reactions are grouped by the subsystem or pathway that their identifiers have in BiGG, VMH, KEGG or MetaCyc, so a group may be only a fragment of its pathway.

1. Selenate adenylyltransferase, EC 2.7.7.4
   ATP + H+ + Selenate → Adenylylselenate + Diphosphate  (cytosol)
   Genes: k141_31_60 or (k141_31_58 and k141_31_59)

2. Adenylyl-selenate kinase, EC 2.7.1.25
   Adenylylselenate + ATP → 3'-Phosphoadenylylselenate + ADP + H+  (cytosol)
   Genes: k141_31_60 or (k141_31_58 and k141_31_59)

3. O3-Acetyl-L-serine acetate-lyase (adding hydrogen sulfide), cytosol, EC 2.5.1.47
   O-Acetyl-L-serine + Selenide → Acetate + Selenocysteine  (cytosol)
   Genes: k141_31_47

4. Selenocysteine lyase (nadph)
   NADPH + Selenocysteine → L-Alanine + NADP+ + Selenide  (cytosol)
   Genes: k141_10_40

Subsystem: Selenoamino acid metabolism